Alanine and aspartate metabolism in Escherichia coli 1 2264
Subsystem of AGORA2 Escherichia coli 1 2264, a genome-scale metabolic model of Escherichia coli 1 2264, version 2.01. It holds 12 reactions and 18 genes.

1. Alanine Racemase, EC 5.1.1.1
   L-alanine <=> D-alanine  (cytosol)
   Genes: 869675.4.110.peg or 869675.4.3544.peg
   Rhea 20252; KEGG R00401; MetaNetX MNXR95693

2. D-alanine--D-alanine ligase (EC 6.3.2.4)
   2 D-alanine + ATP => ADP + D-Alanyl-D-alanine + proton + hydrogenphosphate  (cytosol)
   MetaNetX MNXR614

3. D-Amino acid dehydrogenase, EC 1.4.99.1
   D-alanine + Flavin adenine dinucleotide oxidized + Water => Flavin adenine dinucleotide reduced + Ammonium + Pyruvate  (cytosol)
   Genes: EC12264_RS24620 or WP_001266908.1
   MetaNetX MNXR82105

4. N-Acetyl-L-Aspartate Amidohydrolase, EC 3.5.1.15
   N-acetyl-L-aspartate(2-) + Water => Acetate + L-aspartate  (cytosol)
   Genes: EC12264_RS10880
   MetaNetX MNXR101806

5. Argininosuccinate Synthase, EC 6.3.4.5
   L-aspartate + ATP + L-citrulline => AMP + N(omega)-(L-Arginino)succinate + proton + Diphosphate  (cytosol)
   Genes: 869675.4.2248_23.peg
   Rhea 10935; KEGG R01954; MetaNetX MNXR95949

6. Argininosuccinate Lyase, EC 4.3.2.1
   N(omega)-(L-Arginino)succinate <=> L-arginine + Fumarate  (cytosol)
   Genes: 869675.4.150_25.peg or 869675.4.3452_26.peg
   Rhea 24023; KEGG R01086; MetaNetX MNXR95948

7. Asparagine Synthase (Glutamine-Hydrolysing), EC 6.3.5.4
   L-aspartate + ATP + L-glutamine + Water => AMP + L-asparagine + L-glutamate + proton + Diphosphate  (cytosol)
   Genes: 869675.4.534_11.peg
   Rhea 12231; KEGG R00578; MetaNetX MNXR96059

8. L Aspartate ammonia ligase ADP forming
   L-aspartate + ATP + Ammonium <=> ADP + L-asparagine + proton + hydrogenphosphate  (cytosol)
   Genes: EC12264_RS13930
   MetaNetX MNXR93660

9. L-Asparagine Amidohydrolase / Cyanoamino Acid Metabolism / Nitrogen Metabolism Ec:3.5.1.1 Ec:3.5.1.38
   L-asparagine + Water => L-aspartate + Ammonium  (cytosol)
   Genes: 869675.4.3097_16.peg or 869675.4.4435_15.peg
   MetaNetX MNXR81754

10. asparagine synthetase, EC 6.3.1.1
   L-aspartate + ATP + Ammonium => AMP + L-asparagine + proton + Diphosphate  (cytosol)
   Genes: 869675.4.3237.peg
   MetaNetX MNXR81756

11. L-aspartase, EC 4.3.1.1
   L-aspartate => Fumarate + Ammonium  (cytosol)
   Genes: EC12264_RS07775 or WP_000069437.1
   Rhea 16604; KEGG R00490; MetaNetX MNXR96099

12. Aspartate Transaminase, EC 2.6.1.1
   2-Oxoglutarate + L-aspartate <=> L-glutamate + Oxaloacetate  (cytosol)
   Genes: 869675.4.278.peg or 869675.4.5051.peg or 869675.4.5405.peg
   Rhea 21827; KEGG R00355; MetaNetX MNXR96079